A KEGG organism pathway
Organism: Klebsiella variicola DX120E (Prokaryotes > Bacteria > Enterobacteria > Klebsiella)
The steps and any description are KEGG's general ones. This genome's genes are matched to them by orthology.

Reaction sequence 1
1) D-Glucose 1-phosphate => dTDP-glucose. dTTP + D-Glucose 1-phosphate <=> Diphosphate + dTDP-glucose (R02328, EC 2.7.7.24). Catalysed by glucose-1-phosphate thymidylyltransferase: KR75_08975, KR75_26330.
2) dTDP-glucose => dTDP-4-oxo-6-deoxy-D-glucose. dTDP-glucose <=> dTDP-4-oxo-6-deoxy-D-glucose + H2O (R06513, EC 4.2.1.46). Catalysed by dTDP-glucose 4,6-dehydratase: KR75_26335, KR75_08970.
3) dTDP-4-oxo-6-deoxy-D-glucose <=> dTDP-4-dehydro-beta-L-rhamnose (R06514, EC 5.1.3.13). Catalysed by dTDP-4-dehydrorhamnose 3,5-epimerase: KR75_26320.
4) dTDP-4-dehydro-beta-L-rhamnose => dTDP-L-rhamnose. dTDP-L-rhamnose + NADP+ <=> dTDP-4-dehydro-beta-L-rhamnose + NADPH + H+ (R02777, EC 1.1.1.133). Catalysed by dTDP-4-dehydrorhamnose reductase: KR75_26325.

Reaction sequence 2
1) D-Glucose 1-phosphate => dTDP-glucose. Reaction R02328 (KR75_08975, KR75_26330), as in step 1 of reaction sequence 1.
2) dTDP-glucose => dTDP-4-oxo-6-deoxy-D-glucose. Reaction R06513 (KR75_26335, KR75_08970), as in step 2 of reaction sequence 1.
3) dTDP-4-oxo-6-deoxy-D-glucose => dTDP-4-amino-4,6-dideoxy-D-galactose. dTDP-4-amino-4,6-dideoxy-D-galactose + 2-Oxoglutarate <=> dTDP-4-oxo-6-deoxy-D-glucose + L-Glutamate (R04438, EC 2.6.1.59). Catalysed by dTDP-4-amino-4,6-dideoxygalactose transaminase: KR75_08985.
4) dTDP-4-amino-4,6-dideoxy-D-galactose => dTDP-4-acetamido-4,6-dideoxy-alpha-D-galactose. Acetyl-CoA + dTDP-4-amino-4,6-dideoxy-D-galactose <=> CoA + dTDP-4-acetamido-4,6-dideoxy-alpha-D-galactose (R10142, EC 2.3.1.210). Catalysed by dTDP-4-amino-4,6-dideoxy-D-galactose acyltransferase: KR75_08980.

Reaction sequence 3
1) UDP-N-acetyl-alpha-D-glucosamine <=> UDP-N-acetyl-D-mannosamine (R00420, EC 5.1.3.14). Catalysed by UDP-N-acetylglucosamine 2-epimerase (non-hydrolysing): KR75_08960.
2) UDP-N-acetyl-D-mannosamine => UDP-N-acetyl-D-mannosaminouronate. UDP-N-acetyl-D-mannosamine + 2 NAD+ + H2O <=> UDP-N-acetyl-D-mannosaminouronate + 2 NADH + 2 H+ (R03317, EC 1.1.1.336). Catalysed by UDP-N-acetyl-D-mannosaminuronic acid dehydrogenase: wecC (KR75_08965).

Further reactions
UDP-glucose => UDP-glucuronate. UDP-glucose + H2O + 2 NAD+ <=> UDP-glucuronate + 2 NADH + 2 H+ (R00286, EC 1.1.1.22). Catalysed by UDPglucose 6-dehydrogenase: KR75_26315.
D-Mannose 1-phosphate <=> GDP-mannose. GTP + D-Mannose 1-phosphate <=> Diphosphate + GDP-mannose (R00885, EC 2.7.7.13). Catalysed by mannose-1-phosphate guanylyltransferase: KR75_26305.
D-Glucose 1-phosphate <=> UDP-glucose. UTP + D-Glucose 1-phosphate <=> Diphosphate + UDP-glucose (R00289, EC 2.7.7.9). Catalysed by UTP--glucose-1-phosphate uridylyltransferase: KR75_24370, KR75_00035.
N-Acetyl-alpha-D-glucosamine 1-phosphate => UDP-N-acetyl-alpha-D-glucosamine. UTP + N-Acetyl-alpha-D-glucosamine 1-phosphate <=> Diphosphate + UDP-N-acetyl-alpha-D-glucosamine (R00416, EC 2.7.7.23). Catalysed by bifunctional UDP-N-acetylglucosamine pyrophosphorylase / glucosamine-1-phosphate N-acetyltransferase: KR75_08195.

Other genes on the map
KR75_15765: UDP-glucose 4-epimerase [K01784; EC 5.1.3.2]
KR75_26310: protein CapI [K08679; EC 5.1.3.6]
KR75_19945: mannose-6-phosphate isomerase [K01809; EC 5.3.1.8]
KR75_26300: phosphomannomutase [K01840; EC 5.4.2.8]

Compounds on the reference map, across all species
UDP-glucose; UDP-N-acetyl-alpha-D-glucosamine; UDP-alpha-D-galactose; D-Fructose 6-phosphate; GDP-mannose; D-Glucose 1-phosphate; CMP-N-acetylneuraminate; UDP-glucuronate; UDP-N-acetyl-D-galactosamine; N-Acetylneuraminate; D-Mannose 6-phosphate; GDP-L-fucose; CDP-glucose; UDP-D-galacturonate; D-Mannose 1-phosphate; N-Acetyl-D-mannosamine; dTDP-4-dehydro-beta-L-rhamnose; dTDP-glucose; UDP-N-acetyl-D-mannosamine; CDP-4-dehydro-6-deoxy-D-glucose; GDP-4-dehydro-6-deoxy-D-mannose; CDP-abequose; UDP-L-iduronate; GDP-6-deoxy-D-talose; GDP-6-deoxy-D-mannose; dTDP-6-deoxy-beta-L-talose; dTDP-L-rhamnose; CDP-3,6-dideoxy-D-glucose; CDP-3,6-dideoxy-D-mannose; UDP-alpha-D-galactofuranose; dTDP-4-amino-4,6-dideoxy-D-glucose; CDP-4-dehydro-3,6-dideoxy-D-glucose; dTDP-4-amino-4,6-dideoxy-D-galactose; N-Acetyl-alpha-D-glucosamine 1-phosphate; UDP-N-acetyl-2-amino-2-deoxy-D-glucuronate; UDP-2-acetamido-4-dehydro-2,6-dideoxyglucose; UDP-2-acetamido-4-amino-2,4,6-trideoxy-alpha-D-glucose; dTDP-4-acetamido-4,6-dideoxy-D-glucose; UDP-N-acetyl-D-mannosaminouronate; dTDP-D-fucose; dTDP-4-oxo-6-deoxy-D-glucose; dTDP-3-oxo-6-deoxy-D-glucose; dTDP-3-amino-3,6-dideoxy-D-glucose; UDP-N-acetyl-D-galactosaminuronic acid; CDP-4-dehydro-3,6-dideoxy-D-glucose epimer; CDP-ascarylose; UDP-2,3-diacetamido-2,3-dideoxy-alpha-D-glucuronate; UDP-2,3-diacetamido-2,3-dideoxy-alpha-D-mannuronate; UDP-2-acetamido-2,6-dideoxy-beta-L-arabino-hexos-4-ulose; dTDP-3-amino-3,6-dideoxy-alpha-D-galactopyranose; dTDP-3-dehydro-6-deoxy-alpha-D-galactopyranose; UDP-4-amino-4,6-dideoxy-N-acetyl-beta-L-altrosamine; UDP-2,4-bis(acetamido)-2,4,6-trideoxy-beta-L-altropyranose; 2,4-Bis(acetamido)-2,4,6-trideoxy-beta-L-altropyranose; Pseudaminic acid; CMP-pseudaminic acid; dTDP-3-acetamido-3,6-dideoxy-alpha-D-galactopyranose; UDP-2-acetamido-3-amino-2,3-dideoxy-alpha-D-glucuronate; UDP-2-acetamido-2-deoxy-alpha-D-ribo-hex-3-uluronate; dTDP-4-acetamido-4,6-dideoxy-alpha-D-galactose; GDP-4-dehydro-3,6-dideoxy-alpha-D-mannose; GDP-beta-L-colitose; GDP-4-amino-4,6-dideoxy-alpha-D-mannose; GDP-4-acetamido-4,6-dideoxy-alpha-D-mannose; dTDP-alpha-D-fucofuranose; UDP-2-acetamido-2,6-dideoxy-beta-L-talose; UDP-2-acetamido-2,6-dideoxy-beta-L-lyxo-4-hexulose; UDP-N-acetyl-beta-L-fucosamine; UDP-2-acetamido-2-deoxy-alpha-D-galacturonamide; UDP-2,3-dideoxy-2-acetamido-3-acetamidino-alpha-D-mannuronic acid; UDP-2-acetamido-4-(D-alanylamino)-2,4,6-trideoxy-alpha-D-glucopyranose; UDP-2-acetamido-4-(D-alanylamino)-2,4,6-trideoxy-alpha-D-mannopyranose; 2-Acetamido-4-(D-alanylamino)-2,4,6-trideoxy-D-mannopyranose; 5-N-Acetyl-7-N-(D-alanyl)-legionaminic acid; CMP-5-N-acetyl-7-N-(D-alanyl)-legionaminic acid; UDP-2,4-diacetamido-2,4,6-trideoxy-beta-L-idose; UDP-2,4-diacetamido-2,4,6-trideoxy-beta-L-gulose; 2,4-Diacetamido-2,4,6-trideoxy-beta-L-gulose; 5,7-Diacetamido-3,5,7,9-tetradeoxy-L-glycero-D-galacto-non-2-ulosonic acid; CMP-5,7-diacetamido-3,5,7,9-tetradeoxy-L-glycero-D-galacto-non-2-ulosonic acid; dTDP-3-acetamido-3,6-dideoxy-alpha-D-glucose; UDP-2-acetamido-2,6-dideoxy-beta-L-mannose; UDP-2-acetamido-2,6-dideoxy-beta-L-glucose; UDP-2-acetamido-2,6-dideoxy-alpha-D-galactose; UDP-2-acetamido-2,6-dideoxy-alpha-D-glucose; UDP-2,6-dideoxy-2-acetamidino-beta-L-galactose; UDP-4-amino-4,6-dideoxy-N-acetyl-beta-L-idosamine; GDP-N-formyl-alpha-D-perosamine; UDP-2-acetamido-4-amino-2,4,6-trideoxy-D-galactose; UDP-2-acetamido-2-deoxy-L-altruronic acid

The pathway described above: O-Antigen nucleotide sugar biosynthesis - Klebsiella variicola DX120E
KEGG pathway kvd00541
Class: Metabolism > Glycan biosynthesis and metabolism

The O-antigen is a repetitive glycan polymer with a repeat unit of two to six sugar residues, and comprises the outermost and immunogenic domain of the lipopolysaccharide (map00540). Most of the sugar residues are derived from nucleotide sugars and the genes for their biosynthesis seem to be well conserved among Gram-negative bacterial species. They include UDP-sugars synthesized from Glc-1P via UDP-Glc or from GlcNAc-1P via UDP-GlcNAc, GDP-sugars synthesized from Fru-6P via GDP-Man, and dTDP-sugars and CDP-sugars synthesized from Glc-1P via dTDP-Glc and CDP-Glc, respectively. CMP-sugars are also synthesized from UDP-GlcNAc. The O-antigen nucleotide sugar biosynthesis genes often form gene clusters with glycosyltransferase genes and other processing genes such as for translocation and polymerization.

Modules complete in this genome
CMP-KDO biosynthesis, ribulose-5P => CMP-KDO (M00063)
ADP-LDmanHep biosynthesis, sedoheptulose-7P => ADP-LDmanHep (M00064)
Und-P-alpha-L-Ara4N biosynthesis, UDP-Glc => UDP-L-Ara4FN => Und-P-alpha-L-Ara4N (M00761)
dTDP-L-Rha biosynthesis, Glc-1P => dTDP-L-Rha (M00793)
UDP-ManNAcA biosynthesis, UDP-GlcNAc => UDP-ManNAcA (M01014)
dTDP-D-Fuc4NAc biosynthesis, Glc-1P => dTDP-D-Fuc4NAc (M01025)

Related pathways
Amino sugar and nucleotide sugar metabolism
